AGORA2 Escherichia coli PA22: Vitamin B12 metabolism
Organism: Escherichia coli PA22
20 reactions and 13 genes.

reaction | equation | compartment | EC | gene rule | PMID
adenosylcobinamide-phosphate synthase | adenosyl-cobyric acid + 1-Aminopropan-2-ol + ATP => Adenosyl cobinamide + ADP + H+ + phosphate | cytosol | 6.3.1.10 | 1005497.3.1576.peg | -
Adenosyl cobinamide kinase | Adenosyl cobinamide + ATP => Adenosyl cobinamide phosphate + ADP + H+ | cytosol | 2.7.1.156 | ECPA22_RS12660 | -
Adenosyl cobinamide phosphate guanyltransferase | Adenosyl cobinamide phosphate + GTP + H+ => Adenosine-GDP-cobinamide + Diphosphate | cytosol | 2.7.1.156 | 1005497.3.2822_35.peg | -
Adenosylcobalamin 5-phosphate synthase | Adenosine-GDP-cobinamide + N1-(alpha-D-ribosyl)-5,6-dimethylbenzimidazole => Adenosylcobalamin + GMP + H+ | cytosol | 3.1.3.73 | 1005497.3.2821_37.peg | -
cob(I)alamin adenosyltransferase | ATP + Cob(I)alamin + H+ <=> Adenosylcobalamin + triphosphate(5-) | cytosol | 2.5.1.17 | - | -
Cobinamide adenyltransferase | ATP + Cobinamide + H+ <=> Adenosyl cobinamide + triphosphate(5-) | cytosol | 2.5.1.17 | ECPA22_RS16485 or ECPA22_RS11300 | -
Adenosyl cobinamide kinase (GTP) | Adenosyl cobinamide + GTP => Adenosyl cobinamide phosphate + GDP + H+ | cytosol | 2.7.1.156 | ECPA22_RS12660 | -
adenosylcobinamide-phosphate synthase | adenosyl-cobyric acid + D-1-Aminopropan-2-ol O-phosphate + ATP => Adenosyl cobinamide phosphate + ADP + H+ + phosphate | cytosol | 6.3.1.10 | 1005497.3.1576.peg | -
precorrin-4 C11-methyltransferase | S-Adenosyl-L-methionine + cobalt-precorrin 4 => S-Adenosyl-L-homocysteine + cobalt-precorrin 5 + H+ | cytosol | 2.1.1.133 | - | -
S adenosyl L methionine precorrin 1 C methyltransferase | S-Adenosyl-L-methionine + Precorrin 1 <=> S-Adenosyl-L-homocysteine + dihydrosirohydrochlorin | cytosol | - | ECPA22_RS04895 | -
S adenosyl L methionine uroporphyrinogen III C methyltransferase | S-Adenosyl-L-methionine + Uroporphyrinogen III <=> S-Adenosyl-L-homocysteine + H+ + Precorrin 1 | cytosol | - | ECPA22_RS04895 | -
sirohydrochlorin dehydrogenase (NAD) | dihydrosirohydrochlorin + NAD+ => H+ + NADH + sirohydrochlorin | cytosol | 1.3.1.76, 2.1.1.107 | 1005497.3.4536_1.peg or 1005497.3.4536_1.peg | -
sirohydrochlorin ferrochelatase | Fe2+ + sirohydrochlorin => 3 H+ + Siroheme | cytosol | 2.1.1.107, 1.3.1.76, 4.99.1.4 | ECPA22_RS04895 | -
precorrin-5 C1-methyltransferase | S-Adenosyl-L-methionine + cobalt-precorrin 5 + H2O => Acetaldehyde + S-Adenosyl-L-homocysteine + cobalt-precorrin 6 + H+ | cytosol | 2.1.1.- | - | -
Oxygen Independent coproporphyrinogen-III oxidase | 2 S-Adenosyl-L-methionine + Coproporphyrinogen III => 2 CO2 + 2 5-Deoxyadenosine + 2 L-methionine + Protoporphyrinogen IX | cytosol | 1.3.99.22 | ECPA22_RS01735 | -
protoporphyrinogen oxidase (anaerobic) | 3 Fumarate + Protoporphyrinogen IX => Protoporphyrin + 3 Succinate | cytosol | 1.3.3.4 | ECPA22_RS01810 | -
cob(II)yrinic acid a,c-diamide reductase | 2 Cob(II)yrinate a,c diamide + NADH => 2 Cob(I)yrinate a,c diamide + H+ + NAD+ | cytosol | 1.16.8.1 | - | -
cob(I)yrinic acid a,c-diamide adenosyltransferase | ATP + Cob(I)yrinate a,c diamide + H+ => Adenosyl cobyrinate diamide + triphosphate(5-) | cytosol | 2.5.1.17 | 1005497.3.1964_31.peg or 1005497.3.3138_31.peg | -
L threonine kinase | ATP + L-threonine => ADP + H+ + L-Threonine O-3-phosphate | cytosol | 2.7.1.177 | - | -
alpha-ribazole 5-phosphate phosphatase | N1-(5-Phospho-alpha-D-ribosyl)-5,6-dimethylbenzimidazole + H2O => phosphate + N1-(alpha-D-ribosyl)-5,6-dimethylbenzimidazole | cytosol | 3.1.3.- | ECPA22_RS20925 | -

Genes: 1005497.3.2822_35.peg, 1005497.3.1576.peg, ECPA22_RS12660, 1005497.3.2821_37.peg, ECPA22_RS16485, ECPA22_RS11300, ECPA22_RS01735, 1005497.3.1964_31.peg, 1005497.3.3138_31.peg, ECPA22_RS04895, ECPA22_RS01810, ECPA22_RS20925, 1005497.3.4536_1.peg